alkane oxidation in an organism or community that the file does not name
Subsystem of filtered-Reactions.tbl (DriesClose/Validation-PaRMMoSaHN), a genome-scale metabolic model of an organism or community that the file does not name. It holds 24 reactions and 1 gene.

1. 2,5-dioxopentanoate:NADP+ 5-oxidoreductase, EC 1.2.1.3, 1.1.1.70
   H2O + NADP + 2,5-Dioxopentanoate <-> 2 H+ + 2-Oxoglutarate + NADPH  (cytosol)
   Genes: HFBJIN_10130
   KEGG R00264; MetaNetX MNXR106443

2. Acetaldehyde:NAD+ oxidoreductase, EC 1.2.1.3, 1.1.1.70
   H2O + NAD + Acetaldehyde -> 2 H+ + NADH + Acetate  (cytosol)
   Genes: HFBJIN_10130
   KEGG R00710; MetaNetX MNXR95749

3. 3-aminopropanal:NAD+ oxidoreductase, EC 1.2.1.3, 1.1.1.70
   2 H+ + NADH + beta-Alanine <-> H2O + NAD + 3-Aminopropanal  (cytosol)
   Genes: HFBJIN_10130
   KEGG R00904; MetaNetX MNXR95748

4. D-Glyceraldehyde:NAD+ oxidoreductase, EC 1.2.1.3, 1.1.1.70
   H2O + NAD + D-Glyceraldehyde -> 2 H+ + NADH + Glycerate  (cytosol)
   Genes: HFBJIN_10130
   KEGG R01752; MetaNetX MNXR100310

5. 4-Aminobutyraldehyde:NAD+ oxidoreductase, EC 1.2.1.3, 1.1.1.70
   H2O + NADP + 4-Aminobutanal -> 2 H+ + NADPH + GABA  (cytosol)
   Genes: HFBJIN_10130
   KEGG R01986; MetaNetX MNXR94991

6. 4-aminobutanal:NAD+ 1-oxidoreductase, EC 1.2.1.3, 1.1.1.70
   H2O + NAD + 4-Aminobutanal -> 2 H+ + NADH + GABA  (cytosol)
   Genes: HFBJIN_10130
   KEGG R02549; MetaNetX MNXR95191

7. Indole-3-acetaldehyde:NAD+ oxidoreductase, EC 1.2.1.3, 1.1.1.70
   H2O + NAD + Indoleacetaldehyde <-> 2 H+ + NADH + Indoleacetate  (cytosol)
   Genes: HFBJIN_10130
   KEGG R02678; MetaNetX MNXR95744

8. 2-Propyn-1-al:NAD+ oxidoreductase, EC 1.2.1.3, 1.1.1.70
   H2O + NAD + 2-Propyn-1-al <-> 2 H+ + NADH + Propynoate  (cytosol)
   Genes: HFBJIN_10130
   KEGG R02940; MetaNetX MNXR107839

9. D-Glucuronolactone:NAD+ oxidoreductase, EC 1.2.1.3, 1.1.1.70
   2 H2O + NAD + Glucurone -> 3 H+ + NADH + D-Glucarate  (cytosol)
   Genes: HFBJIN_10130
   KEGG R02957; MetaNetX MNXR95753

10. 4-Trimethylammoniobutanal:NAD+ 1-oxidoreductase, EC 1.2.1.3, 1.1.1.70
   H2O + NAD + 4-Trimethylammoniobutanal <-> 2 H+ + NADH + gamma-butyrobetaine  (cytosol)
   Genes: HFBJIN_10130
   KEGG R03283; MetaNetX MNXR108074

11. 3,4-Dihydroxyphenylacetaldehyde:NAD+ oxidoreductase, EC 1.2.1.3, 1.1.1.70
   H2O + NAD + Protocatechuatealdehyde <-> 2 H+ + NADH + Homoprotocatechuate  (cytosol)
   Genes: HFBJIN_10130
   KEGG R03300; MetaNetX MNXR94831

12. (S)-Methylmalonate semialdehyde:NAD+ oxidoreductase, EC 1.2.1.3, 1.1.1.70
   H2O + NAD + 3-Oxo-2-methylpropanoate <-> 2 H+ + NADH + Methylmalonate  (cytosol)
   Genes: HFBJIN_10130

13. Imidazole acetaldehyde:NAD+ oxidoreductase, EC 1.2.1.3, 1.1.1.70
   H2O + NAD + Imidazole acetaldehyde <-> 2 H+ + NADH + 4-Imidazoleacetate  (cytosol)
   Genes: HFBJIN_10130
   KEGG R04065; MetaNetX MNXR95745

14. 3alpha,7alpha-Dihydroxy-5beta-cholestan-26-al:NAD+ oxidoreductase, EC 1.2.1.3, 1.1.1.70
   H2O + NAD + 3alpha,7alpha-Dihydroxy-5beta-cholestan-26-al <-> 2 H+ + NADH + 3alpha,7alpha-Dihydroxy-5beta-cholestanate  (cytosol)
   Genes: HFBJIN_10130
   KEGG R04506; MetaNetX MNXR108934

15. 3,4-Dihydroxymandelaldehyde:NAD+ oxidoreductase, EC 1.2.1.3, 1.1.1.70
   H2O + NAD + 3,4-Dihydroxymandelaldehyde <-> 2 H+ + NADH + Dihydroxymandelic acid  (cytosol)
   Genes: HFBJIN_10130
   KEGG R04882; MetaNetX MNXR109188

16. 3-Methoxy-4-hydroxyphenylglycolaldehyde:NAD+ oxidoreductase, EC 1.2.1.3, 1.1.1.70
   H2O + NAD + 3-Methoxy-4-hydroxyphenylglycolaldehyde <-> 2 H+ + NADH + Vanillylmandelic acid  (cytosol)
   Genes: HFBJIN_10130
   KEGG R04891; MetaNetX MNXR109196

17. 5-Hydroxyindoleacetaldehyde:NAD+ oxidoreductase, EC 1.2.1.3, 1.1.1.70
   H2O + NAD + 5-Hydroxyindoleacetaldehyde <-> 2 H+ + NADH + 5-Hydroxyindoleacetate  (cytosol)
   Genes: HFBJIN_10130
   KEGG R04903; MetaNetX MNXR109205

18. N4-Acetylaminobutanal:NAD+ oxidoreductase, EC 1.2.1.3, 1.1.1.70
   H2O + NAD + N4-Acetylaminobutanal <-> 2 H+ + NADH + 4-Acetamidobutanoate  (cytosol)
   Genes: HFBJIN_10130
   KEGG R05050; MetaNetX MNXR101805

19. Chloroacetaldehyde:NAD+ oxidoreductase, EC 1.2.1.3, 1.1.1.70
   H2O + NAD + 2-Chloroethanal <-> 2 H+ + NADH + Chloroacetic acid  (cytosol)
   Genes: HFBJIN_10130
   KEGG R05286; MetaNetX MNXR109457

20. Aldehyde:NAD+ oxidoreductase, EC 1.2.1.3, 1.1.1.70
   H2O + NAD + Perillaldehyde <-> 2 H+ + NADH + Perillic acid  (cytosol)
   Genes: HFBJIN_10130
   KEGG R06366; MetaNetX MNXR110183

21. 1-octanal dehydrogenase (NAD+), EC 1.2.1.3, 1.1.1.70
   H2O + NAD + octanal <-> 2 H+ + NADH + octanoate  (cytosol)
   Genes: HFBJIN_10130
   MetaNetX MNXR95760

22. aldehyde dehydrogenase, putative / antiquitin, putative, EC 1.2.1.3, 1.1.1.70
   H2O + NADP + Acetaldehyde -> 2 H+ + NADPH + Acetate  (cytosol)
   Genes: HFBJIN_10130

23. 3-Butyn-1-al:NAD+ oxidoreductase, EC 1.2.1.3, 1.1.1.70
   H2O + NAD + 3-Butyn-1-al <-> 2 H+ + NADH + 3-Butynoate  (cytosol)
   Genes: HFBJIN_10130

24. ALDEHYDE DEHYDROGENASE, EC 1.2.1.3, 1.1.1.70
   H2O + NAD + 2-Oxopropanal -> 2 H+ + Pyruvate + NADH  (cytosol)
   Genes: HFBJIN_10130